Path2Models BMID000000141123: Alanine, aspartate and glutamate metabolism
Organism: Geobacillus sp. (strain C56-T3)
28 reactions and 54 genes.
The model assigns no subsystems; reactions are grouped by the KEGG pathway of their KEGG reaction, so a group may be only a fragment of its pathway. Arrows are two-way because the pipeline did not curate directions.

reaction | equation | compartment | EC | gene rule | PMID
5-phosphoribosylamine:diphosphate phospho-alpha-D-ribosyltransferase (glutamate-amidating) | H2O + L-glutamine zwitterion + 5-phosphoribosyl diphosphate <-> diphosphate(3-) + 5-phosphonato-D-ribosylaminium(1-) + L-glutamate | intracellular | 2.4.2.14 | GC56T3_0315 or MetaCyc_GI2V_365_MONOMER | -
hydrogen-carbonate:L-glutamine amido-ligase (ADP-forming, carbamate-phosphorylating) | H2O + 2 ATP + L-glutamine zwitterion + bicarbonate <-> 2 H(+) + carbamoyl phosphate(2-) + 2 ADP + L-glutamate + phosphate | intracellular | 6.3.5.5 | GC56T3_2429 or GC56T3_2430 or GC56T3_2747 or GC56T3_2748 or MetaCyc_GI2V_1998_MONOMER or MetaCyc_GI2V_2520_MONOMER or MetaCyc_GI2V_2521_MONOMER or MetaCyc_GI2V_2839_MONOMER or MetaCyc_GI2V_2840_MONOMER | -
carbamoyl-phosphate:L-aspartate carbamoyltransferase | H(+) + N-carbamoyl-L-aspartate(2-) + phosphate <-> carbamoyl phosphate(2-) + L-aspartate(1-) | intracellular | 2.1.3.2 | GC56T3_2432 or MetaCyc_GI2V_2523_MONOMER | -
IMP:L-aspartate ligase (GDP-forming) | H(+) + IMP(2-) + L-aspartate(1-) + GTP <-> 2 H(+) + GDP(2-) + N(6)-(1,2-dicarboxylatoethyl)-AMP(4-) + phosphate | intracellular | 6.3.4.4 | GC56T3_3457 or MetaCyc_GI2V_3575_MONOMER | -
N6-(1,2-dicarboxyethyl)AMP AMP-lyase (fumarate-forming) | AMP + fumarate(2-) <-> N(6)-(1,2-dicarboxylatoethyl)-AMP(4-) | intracellular | 4.3.2.2 | GC56T3_0310 or MetaCyc_GI2V_360_MONOMER | -
L-aspartate:L-glutamine amido-ligase (AMP-forming) | H2O + ATP + L-glutamine zwitterion + L-aspartate(1-) <-> H(+) + diphosphate(3-) + AMP + L-asparagine zwitterion + L-glutamate | intracellular | 6.3.5.4 | GC56T3_2651 or GC56T3_2861 or GC56T3_1269 or GC56T3_2115 or GC56T3_2116 or MetaCyc_GI2V_1626_MONOMER or MetaCyc_GI2V_2742_MONOMER or MetaCyc_GI2V_2953_MONOMER | -
L-Asparagine amidohydrolase | NH4(+) + L-aspartate(1-) <-> L-asparagine zwitterion + H2O | intracellular | 3.5.1.1, 3.5.1.38, 3.5.5.4 | GC56T3_1269 or GC56T3_2651 or GC56T3_2861 or MetaCyc_GI2V_1339_MONOMER | -
L-aspartate:ammonia ligase (AMP-forming) | H(+) + diphosphate(3-) + AMP + L-asparagine zwitterion <-> NH4(+) + ATP + L-aspartate(1-) | intracellular | 6.3.1.1, 6.3.5.4 | GC56T3_1269 or GC56T3_2651 or GC56T3_2861 or MetaCyc_GI2V_1626_MONOMER or MetaCyc_GI2V_2742_MONOMER or MetaCyc_GI2V_2953_MONOMER | -
L-Aspartic acid:oxygen oxidoreductase (deaminating) | H2O + dioxygen + L-aspartate(1-) <-> NH4(+) + hydrogen peroxide + oxaloacetate | intracellular | 1.4.3.15, 1.4.3.16, 1.4.3.2 | GC56T3_0891 | -
L-Alanine:NAD+ oxidoreductase (deaminating) | H2O + L-alanine zwitterion + NAD(+) <-> H(+) + NADH(2-) + NH4(+) + pyruvate | intracellular | 1.4.1.1 | GC56T3_0741 or GC56T3_3428 or MetaCyc_GI2V_810_MONOMER or MetaCyc_GI2V_3546_MONOMER | -
L-glutamate:NAD+ oxidoreductase (transaminating) | H(+) + NADH(2-) + 2-oxoglutarate + L-glutamine zwitterion <-> NAD(+) + 2 L-glutamate | intracellular | 1.4.1.14 | GC56T3_2115 or GC56T3_2116 or GC56T3_0166 or GC56T3_1267 or GC56T3_1329 or GC56T3_2651 or GC56T3_2861 | -
L-Aspartate:2-oxoglutarate aminotransferase | oxaloacetate + L-glutamate <-> 2-oxoglutarate + L-aspartate(1-) | intracellular | 2.6.1.1 | GC56T3_1329 | -
L-Glutamate:NADP+ oxidoreductase (transaminating) | H(+) + 2-oxoglutarate + L-glutamine zwitterion + NADPH <-> NADP(+) + 2 L-glutamate | intracellular | 1.4.1.13 | GC56T3_2115 or GC56T3_2116 or GC56T3_0166 or GC56T3_1267 or GC56T3_1329 or GC56T3_2651 or GC56T3_2861 | -
L-glutamate:NAD+ oxidoreductase (deaminating) | H2O + NAD(+) + L-glutamate <-> H(+) + NADH(2-) + NH4(+) + 2-oxoglutarate | intracellular | 1.4.1.2, 1.4.1.3, 1.4.1.4 | GC56T3_0166 or GC56T3_1267 or GC56T3_1329 or GC56T3_2115 or GC56T3_2116 | -
4-aminobutanoate:2-oxoglutarate aminotransferase | 4-oxobutanoate + L-glutamate <-> 4-aminobutanoate + 2-oxoglutarate | intracellular | 2.6.1.19 | GC56T3_1608 or GC56T3_1609 | -
4-aminobutyrate transaminase (pyruvate dependent) | 4-oxobutanoate + L-alanine zwitterion <-> 4-aminobutanoate + pyruvate | intracellular | 2.6.1.-, 2.6.1.96 | GC56T3_1608 or GC56T3_1609 | -
L-Alanine:2-oxoglutarate aminotransferase | pyruvate + L-glutamate <-> 2-oxoglutarate + L-alanine zwitterion | intracellular | 2.6.1.2 | GC56T3_0741 or GC56T3_3428 | -
L-Glutamate:NADP+ oxidoreductase (deaminating) | H2O + NADP(+) + L-glutamate <-> H(+) + NH4(+) + 2-oxoglutarate + NADPH | intracellular | 1.4.1.13, 1.4.1.2, 1.4.1.3, 1.4.1.4 | GC56T3_0166 or GC56T3_1267 or GC56T3_1329 or GC56T3_2115 or GC56T3_2116 or MetaCyc_GI2V_1337_MONOMER | -
L-Glutamate:ammonia ligase (ADP-forming) | H(+) + L-glutamine zwitterion + ADP + phosphate <-> NH4(+) + ATP + L-glutamate | intracellular | 6.3.1.2 | GC56T3_1872 or GC56T3_2224 or GC56T3_1390 or MetaCyc_GI2V_2315_MONOMER or MetaCyc_GI2V_1960_MONOMER | -
L-Glutamine amidohydrolase | H2O + L-glutamine zwitterion <-> NH4(+) + L-glutamate | intracellular | 1.4.1.13, 1.4.7.1, 3.5.1.2, 3.5.1.38, 4.3.3.6, 6.3.5.4, 6.3.5.5 | GC56T3_1390 or GC56T3_1872 or GC56T3_2224 or MetaCyc_GI2V_1339_MONOMER or MetaCyc_GI2V_1626_MONOMER or MetaCyc_GI2V_1998_MONOMER or MetaCyc_GI2V_2520_MONOMER or MetaCyc_GI2V_2521_MONOMER or MetaCyc_GI2V_2742_MONOMER or MetaCyc_GI2V_2839_MONOMER or MetaCyc_GI2V_2840_MONOMER or MetaCyc_GI2V_1467_MONOMER or MetaCyc_GI2V_2206_MONOMER or MetaCyc_GI2V_2953_MONOMER | -
(S)-1-pyrroline-5-carboxylate:NAD+ oxidoreductase | 2 H2O + (S)-1-pyrroline-5-carboxylate + NAD(+) <-> H(+) + NADH(2-) + L-glutamate | intracellular | 1.5.1.-, 1.5.1.12 | GC56T3_0164 | -
(S)-1-pyrroline-5-carboxylate:NADP+ oxidoreductase | 2 H2O + (S)-1-pyrroline-5-carboxylate + NADP(+) <-> H(+) + NADPH + L-glutamate | intracellular | 1.5.1.12 | GC56T3_0164 or MetaCyc_GI2V_199_MONOMER | -
L-glutamine:D-fructose-6-phosphate isomerase (deaminating) | L-glutamine zwitterion + beta-D-fructofuranose 6-phosphate(2-) <-> 2-ammonio-2-deoxy-D-glucopyranose 6-phosphate(1-) + L-glutamate | intracellular | 2.6.1.16 | GC56T3_0153 or GC56T3_1226 or GC56T3_2110 or MetaCyc_GI2V_188_MONOMER | -
Carbon-dioxide:ammonia ligase (ADP-forming,carbamate-phosphorylating) | 3 H(+) + carbamoyl phosphate(2-) + 2 ADP + phosphate <-> CO(2) + NH4(+) + H2O + 2 ATP | intracellular | 6.3.4.16 | MetaCyc_GI2V_2520_MONOMER or MetaCyc_GI2V_2521_MONOMER or MetaCyc_GI2V_2839_MONOMER or MetaCyc_GI2V_2840_MONOMER | -
L-Alanine:glyoxylate aminotransferase | pyruvate + glycine <-> L-alanine zwitterion + glyoxylate | intracellular | 2.6.1.44 | GC56T3_0741 or GC56T3_3428 | -
L-alanine:oxaloacetate aminotransferase | pyruvate + L-aspartate(1-) <-> L-alanine zwitterion + oxaloacetate | intracellular | 2.6.1.12 | GC56T3_0741 or GC56T3_3428 | -
L-Citrulline:L-aspartate ligase (AMP-forming) | H(+) + diphosphate(3-) + AMP + (N(omega)-L-arginino)succinate(1-) <-> L-citrulline zwitterion + ATP + L-aspartate(1-) | intracellular | 6.3.4.5 | GC56T3_0736 or MetaCyc_GI2V_805_MONOMER | -
2-(Nomega-L-arginino)succinate arginine-lyase (fumarate-forming) | L-argininium(1+) + fumarate(2-) <-> (N(omega)-L-arginino)succinate(1-) | intracellular | 4.3.2.1 | GC56T3_0737 or MetaCyc_GI2V_806_MONOMER | -